One subsystem of filtered-Reactions.tbl (DriesClose/Validation-PaRMMoSaHN), a genome-scale metabolic model of an organism or community that the file does not name: 5 reactions and 3 genes.

reaction | equation | compartment | EC | gene rule | PMID
Ethanol:NADP+ oxidoreductase | NADP + Ethanol <=> H+ + NADPH + Acetaldehyde | cytosol | 1.1.1.2 | KMAKEL_02950 | -
Glycerol:NADP+ oxidoreductase | NADP + Glycerol <=> H+ + NADPH + D-Glyceraldehyde | cytosol | 1.1.1.21, 1.1.1.139 | KMAKEL_02950 or KMAKEL_13125 | -
D-Xylonate hydro-lyase | D-Xylonate => H2O + 2-Dehydro-3-deoxy-D-xylonate | cytosol | 4.2.1.82 | KMAKEL_18090 | -
indole-3-ethanol:NADP+ oxidoreductase | NADP + Tryptophol <=> H+ + NADPH + Indoleacetaldehyde | cytosol | 1.1.1.2 | KMAKEL_02950 | -
6-Hydroxyhexanoate:NADP+ oxidoreductase | NADP + 6-Hydroxyhexanoate <=> H+ + NADPH + 6-Oxohexanoate | cytosol | 1.1.1.2 | KMAKEL_02950 | -

Genes: KMAKEL_02950, KMAKEL_13125, KMAKEL_18090

Subsystem: ethylene glycol biosynthesis (engineered)